Mus musculus (SchroederLabWSU/ecMMU1868-TPS): Fatty acid oxidation (part 8 of 19)
Organism: Mus musculus
2837 reactions and 84 genes.

reaction | equation | compartment | EC | gene rule | PMID
Fatty Acid Beta Oxidation (C16:4->C14:3), Mitochondrial | 2,7,10,13-Hexadecatetraenoyl Coenzyme A [mitochondrion] + CoA [mitochondrion] + H2O [mitochondrion] + NAD+ [mitochondrion] + 0.000219595 prot_A0A0G2JER1 [cytoplasm] + 0.00405221 prot_Q8BMS1 [cytoplasm] -> 5,8,11-Tetradecatrienoyl Coenzyme A [mitochondrion] + Acetyl Coenzyme A [mitochondrion] + H+ [mitochondrion] + NADH [mitochondrion] | several | - | Hadha and Hadhb | -
Fatty Acid Beta Oxidation (C14:3->C12:3), Mitochondrial | 5,8,11-Tetradecatrienoyl Coenzyme A [mitochondrion] + CoA [mitochondrion] + FAD [mitochondrion] + H2O [mitochondrion] + NAD+ [mitochondrion] + 0.000219595 prot_A0A0G2JER1 [cytoplasm] + 0.00336015 prot_B1AR28 [cytoplasm] + 0.00405221 prot_Q8BMS1 [cytoplasm] -> 3,6,9-Dodecatrienoyl Coenzyme A [mitochondrion] + Acetyl Coenzyme A [mitochondrion] + FADH2 [mitochondrion] + H+ [mitochondrion] + NADH [mitochondrion] | several | - | Acadvl and Hadha and Hadhb | -
Isomerization (C12:3), Mitochondrial | 3,6,9-Dodecatrienoyl Coenzyme A [mitochondrion] + 0.014322 prot_A0A3Q4EC00 [cytoplasm] -> 2,6,9-Dodecatrienoyl Coenzyme A [mitochondrion] | several | - | Eci1 | -
Fatty Acid Beta Oxidation (C12:3->C10:2), Mitochondrial | 2,6,9-Dodecatrienoyl Coenzyme A [mitochondrion] + CoA [mitochondrion] + H2O [mitochondrion] + NAD+ [mitochondrion] + 0.00205032 prot_Q3UKH3 [cytoplasm] + 0.00168931 prot_Q61425 [cytoplasm] + 0.00154275 prot_Q8BH95 [cytoplasm] -> Acetyl Coenzyme A [mitochondrion] + 4,7-Decadienoyl Coenzyme A [mitochondrion] + H+ [mitochondrion] + NADH [mitochondrion] | several | - | Echs1 and Hadh and Acaa2 | -
Fatty Acid Beta Oxidation (C10:2->C10:3), Mitochondrial | 4,7-Decadienoyl Coenzyme A [mitochondrion] + FAD [mitochondrion] + 0.581747 prot_Q8BJT5 [cytoplasm] -> 2,4,7-Decatrienoyl Coenzyme A [mitochondrion] + FADH2 [mitochondrion] | several | - | Acadm | -
Fatty Acid Beta Oxidation (C10:3->C10:2), Mitochondrial | 2,4,7-Decatrienoyl Coenzyme A [mitochondrion] + H+ [mitochondrion] + NADPH [mitochondrion] + 3.09874 prot_Q4FJK0 [cytoplasm] -> 3,7-Decadienoyl Coenzyme A [mitochondrion] + NADP+ [mitochondrion] | several | - | Decr1 | -
Isomerization (C10:2), Mitochondrial | 3,7-Decadienoyl Coenzyme A [mitochondrion] + 0.014322 prot_A0A3Q4EC00 [cytoplasm] -> 2,7-Decadienoyl Coenzyme A [mitochondrion] | several | - | Eci1 | -
Fatty Acid Beta Oxidation (C10:2->C8:1), Mitochondrial | 2,7-Decadienoyl Coenzyme A [mitochondrion] + CoA [mitochondrion] + H2O [mitochondrion] + NAD+ [mitochondrion] + 0.00205032 prot_Q3UKH3 [cytoplasm] + 0.00168931 prot_Q61425 [cytoplasm] + 0.00154275 prot_Q8BH95 [cytoplasm] -> Acetyl Coenzyme A [mitochondrion] + H+ [mitochondrion] + NADH [mitochondrion] + 5-Octenoyl Coenzyme A [mitochondrion] | several | - | Echs1 and Hadh and Acaa2 | -
Fatty Acid Beta Oxidation (C8:1->C6:1), Mitochondrial | CoA [mitochondrion] + FAD [mitochondrion] + H2O [mitochondrion] + NAD+ [mitochondrion] + 5-Octenoyl Coenzyme A [mitochondrion] + 0.00205032 prot_Q3UKH3 [cytoplasm] + 0.00168931 prot_Q61425 [cytoplasm] + 0.00154275 prot_Q8BH95 [cytoplasm] + 0.000954601 prot_Q8BJT5 [cytoplasm] -> Acetyl Coenzyme A [mitochondrion] + FADH2 [mitochondrion] + H+ [mitochondrion] + 3-Hexenoyl Coenzyme A [mitochondrion] + NADH [mitochondrion] | several | - | Acadm and Echs1 and Hadh and Acaa2 | -
Isomerization (C6:1), Mitochondrial | 3-Hexenoyl Coenzyme A [mitochondrion] + 0.014322 prot_A0A3Q4EC00 [cytoplasm] -> Trans-Hex-2-Enoyl Coenzyme A [mitochondrion] | several | - | Eci1 | -
(S)-Hydroxyhexanoyl Coenzyme A Hydro-Lyase | H2O [mitochondrion] + Trans-Hex-2-Enoyl Coenzyme A [mitochondrion] + 0.00154275 prot_Q8BH95 [cytoplasm] + 0.00405221 prot_Q8BMS1 [cytoplasm] + 0.00157104 prot_Q9R0Z4 [cytoplasm] -> 3S-Hydroxy-Hexanoyl Coenzyme A [mitochondrion] | several | - | Hadha and Ehhadh and Echs1 | -
(S)-Hydroxyhexanoyl Coenzyme A:NAD+ Oxidoreductase | 3S-Hydroxy-Hexanoyl Coenzyme A [mitochondrion] + NAD+ [mitochondrion] + 0.00168931 prot_Q61425 [cytoplasm] + 0.00405221 prot_Q8BMS1 [cytoplasm] + 0.00157104 prot_Q9R0Z4 [cytoplasm] -> 3-Oxo-Hexanoyl Coenzyme A [mitochondrion] + H+ [mitochondrion] + NADH [mitochondrion] | several | - | Hadha and Ehhadh and Hadh | -
Acetyl Coenzyme A:Acetyl Coenzyme A C-Acetyltransferase | 3-Oxo-Hexanoyl Coenzyme A [mitochondrion] + CoA [mitochondrion] + 0.16432 prot_A0A0G2JER1 [cytoplasm] + 1.53423 prot_Q3UKH3 [cytoplasm] -> Acetyl Coenzyme A [mitochondrion] + Butanoyl Coenzyme A [mitochondrion] | several | - | Acaa2 and Hadhb | -
Acetyl Coenzyme A:Acetyl Coenzyme A C-Acetyltransferase | 3-Oxo-Hexanoyl Coenzyme A [mitochondrion] + CoA [mitochondrion] + 0.00138272 prot_A0A0G2JER1 [cytoplasm] + 0.0135787 prot_Q8VCH0 [cytoplasm] -> Acetyl Coenzyme A [mitochondrion] + Butanoyl Coenzyme A [mitochondrion] | several | - | Hadhb and Acaa1b | -
Enoyl Coenzyme A Hydratase | 8 CoA [mitochondrion] + 4 FAD [mitochondrion] + 8 H2O [mitochondrion] + 8 NAD+ [mitochondrion] + 0.0135787 prot_Q8VCH0 [cytoplasm] + Stearidonoyl Coenzyme A [mitochondrion] -> 9 Acetyl Coenzyme A [mitochondrion] + 4 FADH2 [mitochondrion] + 8 H+ [mitochondrion] + 8 NADH [mitochondrion] | several | - | Acaa1b | -
Enoyl Coenzyme A Hydratase | 8 CoA [mitochondrion] + 4 FAD [mitochondrion] + 8 H2O [mitochondrion] + 8 NAD+ [mitochondrion] + 0.856732 prot_Q3UKH3 [cytoplasm] + Stearidonoyl Coenzyme A [mitochondrion] -> 9 Acetyl Coenzyme A [mitochondrion] + 4 FADH2 [mitochondrion] + 8 H+ [mitochondrion] + 8 NADH [mitochondrion] | several | - | Acaa2 | -
Enoyl Coenzyme A Hydratase | 8 CoA [mitochondrion] + 4 FAD [mitochondrion] + 8 H2O [mitochondrion] + 8 NAD+ [mitochondrion] + 0.124808 prot_Q8BTY0 [cytoplasm] + Stearidonoyl Coenzyme A [mitochondrion] -> 9 Acetyl Coenzyme A [mitochondrion] + 4 FADH2 [mitochondrion] + 8 H+ [mitochondrion] + 8 NADH [mitochondrion] | several | - | Acad9 | -
Enoyl Coenzyme A Hydratase | 8 CoA [mitochondrion] + 4 FAD [mitochondrion] + 8 H2O [mitochondrion] + 8 NAD+ [mitochondrion] + 1.87659 prot_A2AFQ2 [cytoplasm] + Stearidonoyl Coenzyme A [mitochondrion] -> 9 Acetyl Coenzyme A [mitochondrion] + 4 FADH2 [mitochondrion] + 8 H+ [mitochondrion] + 8 NADH [mitochondrion] | several | - | Hsd17b10 | -
Enoyl Coenzyme A Hydratase | 8 CoA [mitochondrion] + 4 FAD [mitochondrion] + 8 H2O [mitochondrion] + 8 NAD+ [mitochondrion] + 1.82078 prot_B1AR28 [cytoplasm] + Stearidonoyl Coenzyme A [mitochondrion] -> 9 Acetyl Coenzyme A [mitochondrion] + 4 FADH2 [mitochondrion] + 8 H+ [mitochondrion] + 8 NADH [mitochondrion] | several | - | Acadvl | -
Enoyl Coenzyme A Hydratase | 8 CoA [mitochondrion] + 4 FAD [mitochondrion] + 8 H2O [mitochondrion] + 8 NAD+ [mitochondrion] + 0.00405221 prot_Q8BMS1 [cytoplasm] + Stearidonoyl Coenzyme A [mitochondrion] -> 9 Acetyl Coenzyme A [mitochondrion] + 4 FADH2 [mitochondrion] + 8 H+ [mitochondrion] + 8 NADH [mitochondrion] | several | - | Hadha | -
Enoyl Coenzyme A Hydratase | 8 CoA [mitochondrion] + 4 FAD [mitochondrion] + 8 H2O [mitochondrion] + 8 NAD+ [mitochondrion] + 71.26 prot_A0A0R4J083 [cytoplasm] + Stearidonoyl Coenzyme A [mitochondrion] -> 9 Acetyl Coenzyme A [mitochondrion] + 4 FADH2 [mitochondrion] + 8 H+ [mitochondrion] + 8 NADH [mitochondrion] | several | - | Acadl | -
Enoyl Coenzyme A Hydratase | 8 CoA [mitochondrion] + 4 FAD [mitochondrion] + 8 H2O [mitochondrion] + 8 NAD+ [mitochondrion] + 20.0064 prot_Q8BJT5 [cytoplasm] + Stearidonoyl Coenzyme A [mitochondrion] -> 9 Acetyl Coenzyme A [mitochondrion] + 4 FADH2 [mitochondrion] + 8 H+ [mitochondrion] + 8 NADH [mitochondrion] | several | - | Acadm | -
Enoyl Coenzyme A Hydratase | 8 CoA [mitochondrion] + 4 FAD [mitochondrion] + 8 H2O [mitochondrion] + 8 NAD+ [mitochondrion] + 0.00154275 prot_Q8BH95 [cytoplasm] + Stearidonoyl Coenzyme A [mitochondrion] -> 9 Acetyl Coenzyme A [mitochondrion] + 4 FADH2 [mitochondrion] + 8 H+ [mitochondrion] + 8 NADH [mitochondrion] | several | - | Echs1 | -
Enoyl Coenzyme A Hydratase | 8 CoA [mitochondrion] + 4 FAD [mitochondrion] + 8 H2O [mitochondrion] + 8 NAD+ [mitochondrion] + 0.282321 prot_A0A0G2JER1 [cytoplasm] + Stearidonoyl Coenzyme A [mitochondrion] -> 9 Acetyl Coenzyme A [mitochondrion] + 4 FADH2 [mitochondrion] + 8 H+ [mitochondrion] + 8 NADH [mitochondrion] | several | - | Hadhb | -
Enoyl Coenzyme A Hydratase | 8 CoA [mitochondrion] + 4 FAD [mitochondrion] + 8 H2O [mitochondrion] + 8 NAD+ [mitochondrion] + 0.00526876 prot_Q61425 [cytoplasm] + Stearidonoyl Coenzyme A [mitochondrion] -> 9 Acetyl Coenzyme A [mitochondrion] + 4 FADH2 [mitochondrion] + 8 H+ [mitochondrion] + 8 NADH [mitochondrion] | several | - | Hadh | -
Enoyl Coenzyme A Hydratase | 9 CoA [mitochondrion] + 4 FAD [mitochondrion] + 9 H2O [mitochondrion] + 9 NAD+ [mitochondrion] + 0.0135787 prot_Q8VCH0 [cytoplasm] + Eicosa-5,8,11,14,17-All-Cis-Pentaenoyl Coenzyme A [mitochondrion] -> 10 Acetyl Coenzyme A [mitochondrion] + 4 FADH2 [mitochondrion] + 9 H+ [mitochondrion] + 9 NADH [mitochondrion] | several | - | Acaa1b | -
Enoyl Coenzyme A Hydratase | 9 CoA [mitochondrion] + 4 FAD [mitochondrion] + 9 H2O [mitochondrion] + 9 NAD+ [mitochondrion] + 1.53423 prot_Q3UKH3 [cytoplasm] + Eicosa-5,8,11,14,17-All-Cis-Pentaenoyl Coenzyme A [mitochondrion] -> 10 Acetyl Coenzyme A [mitochondrion] + 4 FADH2 [mitochondrion] + 9 H+ [mitochondrion] + 9 NADH [mitochondrion] | several | - | Acaa2 | -
Enoyl Coenzyme A Hydratase | 9 CoA [mitochondrion] + 4 FAD [mitochondrion] + 9 H2O [mitochondrion] + 9 NAD+ [mitochondrion] + 0.124808 prot_Q8BTY0 [cytoplasm] + Eicosa-5,8,11,14,17-All-Cis-Pentaenoyl Coenzyme A [mitochondrion] -> 10 Acetyl Coenzyme A [mitochondrion] + 4 FADH2 [mitochondrion] + 9 H+ [mitochondrion] + 9 NADH [mitochondrion] | several | - | Acad9 | -
Enoyl Coenzyme A Hydratase | 9 CoA [mitochondrion] + 4 FAD [mitochondrion] + 9 H2O [mitochondrion] + 9 NAD+ [mitochondrion] + 1.87659 prot_A2AFQ2 [cytoplasm] + Eicosa-5,8,11,14,17-All-Cis-Pentaenoyl Coenzyme A [mitochondrion] -> 10 Acetyl Coenzyme A [mitochondrion] + 4 FADH2 [mitochondrion] + 9 H+ [mitochondrion] + 9 NADH [mitochondrion] | several | - | Hsd17b10 | -
Enoyl Coenzyme A Hydratase | 9 CoA [mitochondrion] + 4 FAD [mitochondrion] + 9 H2O [mitochondrion] + 9 NAD+ [mitochondrion] + 1.82078 prot_B1AR28 [cytoplasm] + Eicosa-5,8,11,14,17-All-Cis-Pentaenoyl Coenzyme A [mitochondrion] -> 10 Acetyl Coenzyme A [mitochondrion] + 4 FADH2 [mitochondrion] + 9 H+ [mitochondrion] + 9 NADH [mitochondrion] | several | - | Acadvl | -
Enoyl Coenzyme A Hydratase | 9 CoA [mitochondrion] + 4 FAD [mitochondrion] + 9 H2O [mitochondrion] + 9 NAD+ [mitochondrion] + 0.00405221 prot_Q8BMS1 [cytoplasm] + Eicosa-5,8,11,14,17-All-Cis-Pentaenoyl Coenzyme A [mitochondrion] -> 10 Acetyl Coenzyme A [mitochondrion] + 4 FADH2 [mitochondrion] + 9 H+ [mitochondrion] + 9 NADH [mitochondrion] | several | - | Hadha | -
Enoyl Coenzyme A Hydratase | 9 CoA [mitochondrion] + 4 FAD [mitochondrion] + 9 H2O [mitochondrion] + 9 NAD+ [mitochondrion] + 71.26 prot_A0A0R4J083 [cytoplasm] + Eicosa-5,8,11,14,17-All-Cis-Pentaenoyl Coenzyme A [mitochondrion] -> 10 Acetyl Coenzyme A [mitochondrion] + 4 FADH2 [mitochondrion] + 9 H+ [mitochondrion] + 9 NADH [mitochondrion] | several | - | Acadl | -
Enoyl Coenzyme A Hydratase | 9 CoA [mitochondrion] + 4 FAD [mitochondrion] + 9 H2O [mitochondrion] + 9 NAD+ [mitochondrion] + 47.3706 prot_Q8BJT5 [cytoplasm] + Eicosa-5,8,11,14,17-All-Cis-Pentaenoyl Coenzyme A [mitochondrion] -> 10 Acetyl Coenzyme A [mitochondrion] + 4 FADH2 [mitochondrion] + 9 H+ [mitochondrion] + 9 NADH [mitochondrion] | several | - | Acadm | -
Enoyl Coenzyme A Hydratase | 9 CoA [mitochondrion] + 4 FAD [mitochondrion] + 9 H2O [mitochondrion] + 9 NAD+ [mitochondrion] + 0.00154275 prot_Q8BH95 [cytoplasm] + Eicosa-5,8,11,14,17-All-Cis-Pentaenoyl Coenzyme A [mitochondrion] -> 10 Acetyl Coenzyme A [mitochondrion] + 4 FADH2 [mitochondrion] + 9 H+ [mitochondrion] + 9 NADH [mitochondrion] | several | - | Echs1 | -
Enoyl Coenzyme A Hydratase | 9 CoA [mitochondrion] + 4 FAD [mitochondrion] + 9 H2O [mitochondrion] + 9 NAD+ [mitochondrion] + 0.54371 prot_A0A0G2JER1 [cytoplasm] + Eicosa-5,8,11,14,17-All-Cis-Pentaenoyl Coenzyme A [mitochondrion] -> 10 Acetyl Coenzyme A [mitochondrion] + 4 FADH2 [mitochondrion] + 9 H+ [mitochondrion] + 9 NADH [mitochondrion] | several | - | Hadhb | -
Enoyl Coenzyme A Hydratase | 9 CoA [mitochondrion] + 4 FAD [mitochondrion] + 9 H2O [mitochondrion] + 9 NAD+ [mitochondrion] + 0.00526876 prot_Q61425 [cytoplasm] + Eicosa-5,8,11,14,17-All-Cis-Pentaenoyl Coenzyme A [mitochondrion] -> 10 Acetyl Coenzyme A [mitochondrion] + 4 FADH2 [mitochondrion] + 9 H+ [mitochondrion] + 9 NADH [mitochondrion] | several | - | Hadh | -
Transport into the mitochondria (carnitine) (reversible) | 0.984743 prot_Q7TPW6 [cytoplasm] + 5Z,8Z,11Z,14Z,17Z-Eicosapentaenoylcarnitine [mitochondrion] -> 5Z,8Z,11Z,14Z,17Z-Eicosapentaenoylcarnitine [cytoplasm] | several | - | Slc25a20 | -
Transport into the mitochondria (carnitine) | 0.984743 prot_Q7TPW6 [cytoplasm] + 5Z,8Z,11Z,14Z,17Z-Eicosapentaenoylcarnitine [cytoplasm] -> 5Z,8Z,11Z,14Z,17Z-Eicosapentaenoylcarnitine [mitochondrion] | several | - | Slc25a20 | -
Transport into the mitochondria (carnitine) (reversible) | 0.984743 prot_Q7TPW6 [cytoplasm] + 9Z,12Z,15Z,18Z-Tetracosatetraenoylcarnitine [mitochondrion] -> 9Z,12Z,15Z,18Z-Tetracosatetraenoylcarnitine [cytoplasm] | several | - | Slc25a20 | -
Transport into the mitochondria (carnitine) | 0.984743 prot_Q7TPW6 [cytoplasm] + 9Z,12Z,15Z,18Z-Tetracosatetraenoylcarnitine [cytoplasm] -> 9Z,12Z,15Z,18Z-Tetracosatetraenoylcarnitine [mitochondrion] | several | - | Slc25a20 | -
Transport into the mitochondria (carnitine) (reversible) | 0.984743 prot_Q7TPW6 [cytoplasm] + 6Z,9Z,12Z,15Z,18Z-Tetracosapentaenoylcarnitine [mitochondrion] -> 6Z,9Z,12Z,15Z,18Z-Tetracosapentaenoylcarnitine [cytoplasm] | several | - | Slc25a20 | -
Transport into the mitochondria (carnitine) | 0.984743 prot_Q7TPW6 [cytoplasm] + 6Z,9Z,12Z,15Z,18Z-Tetracosapentaenoylcarnitine [cytoplasm] -> 6Z,9Z,12Z,15Z,18Z-Tetracosapentaenoylcarnitine [mitochondrion] | several | - | Slc25a20 | -
Transport into the mitochondria (carnitine) (reversible) | 0.984743 prot_Q7TPW6 [cytoplasm] + 9Z,12Z,15Z,18Z,21Z-Tetracosapentaenoylcarnitine [mitochondrion] -> 9Z,12Z,15Z,18Z,21Z-Tetracosapentaenoylcarnitine [cytoplasm] | several | - | Slc25a20 | -
Transport into the mitochondria (carnitine) | 0.984743 prot_Q7TPW6 [cytoplasm] + 9Z,12Z,15Z,18Z,21Z-Tetracosapentaenoylcarnitine [cytoplasm] -> 9Z,12Z,15Z,18Z,21Z-Tetracosapentaenoylcarnitine [mitochondrion] | several | - | Slc25a20 | -
Transport into the mitochondria (carnitine) (reversible) | 0.984743 prot_Q7TPW6 [cytoplasm] + 6Z,9Z,12Z,15Z-Octadecatetraenoylcarnitine [mitochondrion] -> 6Z,9Z,12Z,15Z-Octadecatetraenoylcarnitine [cytoplasm] | several | - | Slc25a20 | -
Transport into the mitochondria (carnitine) | 0.984743 prot_Q7TPW6 [cytoplasm] + 6Z,9Z,12Z,15Z-Octadecatetraenoylcarnitine [cytoplasm] -> 6Z,9Z,12Z,15Z-Octadecatetraenoylcarnitine [mitochondrion] | several | - | Slc25a20 | -
R group transport into the mitochondria (reversible) | R Total 3 Carnitine [mitochondrion] + 0.984743 prot_Q7TPW6 [cytoplasm] -> R Total 3 Carnitine [cytoplasm] | several | - | Slc25a20 | -
R group transport into the mitochondria | R Total 3 Carnitine [cytoplasm] + 0.984743 prot_Q7TPW6 [cytoplasm] -> R Total 3 Carnitine [mitochondrion] | several | - | Slc25a20 | -
Beta oxidation of long chain fatty acid (odd chain) | 6 CoA [mitochondrion] + 6 FAD [mitochondrion] + 6 H2O [mitochondrion] + 6 NAD+ [mitochondrion] + 516.832 prot_Q07417 [cytoplasm] + Pentadecanoyl Coenzyme A [mitochondrion] -> 6 Acetyl Coenzyme A [mitochondrion] + 6 FADH2 [mitochondrion] + 6 H+ [mitochondrion] + 6 NADH [mitochondrion] + Propanoyl Coenzyme A [mitochondrion] | several | - | Acads | -
Beta oxidation of long chain fatty acid (odd chain) | 6 CoA [mitochondrion] + 6 FAD [mitochondrion] + 6 H2O [mitochondrion] + 6 NAD+ [mitochondrion] + 47.3706 prot_Q8BJT5 [cytoplasm] + Pentadecanoyl Coenzyme A [mitochondrion] -> 6 Acetyl Coenzyme A [mitochondrion] + 6 FADH2 [mitochondrion] + 6 H+ [mitochondrion] + 6 NADH [mitochondrion] + Propanoyl Coenzyme A [mitochondrion] | several | - | Acadm | -
Fatty Acid Beta Oxidation (C15->C13), Mitochondrial | CoA [mitochondrion] + FAD [mitochondrion] + H2O [mitochondrion] + NAD+ [mitochondrion] + 0.000219595 prot_A0A0G2JER1 [cytoplasm] + 0.00336015 prot_B1AR28 [cytoplasm] + 0.00405221 prot_Q8BMS1 [cytoplasm] + Pentadecanoyl Coenzyme A [mitochondrion] -> Acetyl Coenzyme A [mitochondrion] + FADH2 [mitochondrion] + H+ [mitochondrion] + NADH [mitochondrion] + Tridecanoyl Coenzyme A [mitochondrion] | several | - | Acadvl and Hadha and Hadhb | -
Fatty Acid Beta Oxidation (C13->C11), Mitochondrial | CoA [mitochondrion] + FAD [mitochondrion] + H2O [mitochondrion] + NAD+ [mitochondrion] + 0.000219595 prot_A0A0G2JER1 [cytoplasm] + 0.00336015 prot_B1AR28 [cytoplasm] + 0.00405221 prot_Q8BMS1 [cytoplasm] + Tridecanoyl Coenzyme A [mitochondrion] -> Acetyl Coenzyme A [mitochondrion] + FADH2 [mitochondrion] + H+ [mitochondrion] + NADH [mitochondrion] + Undecanoyl Coenzyme A [mitochondrion] | several | - | Acadvl and Hadha and Hadhb | -
Fatty Acid Beta Oxidation (C11->C9), Mitochondrial | CoA [mitochondrion] + FAD [mitochondrion] + H2O [mitochondrion] + NAD+ [mitochondrion] + 0.00205032 prot_Q3UKH3 [cytoplasm] + 0.00168931 prot_Q61425 [cytoplasm] + 0.00154275 prot_Q8BH95 [cytoplasm] + 0.000954601 prot_Q8BJT5 [cytoplasm] + Undecanoyl Coenzyme A [mitochondrion] -> Acetyl Coenzyme A [mitochondrion] + FADH2 [mitochondrion] + H+ [mitochondrion] + NADH [mitochondrion] + Nonanoyl Coenzyme A [mitochondrion] | several | - | Acadm and Echs1 and Hadh and Acaa2 | -
Fatty Acid Beta Oxidation (C9->C7), Mitochondrial | CoA [mitochondrion] + FAD [mitochondrion] + H2O [mitochondrion] + NAD+ [mitochondrion] + Nonanoyl Coenzyme A [mitochondrion] + 0.00205032 prot_Q3UKH3 [cytoplasm] + 0.00168931 prot_Q61425 [cytoplasm] + 0.00154275 prot_Q8BH95 [cytoplasm] + 0.000954601 prot_Q8BJT5 [cytoplasm] -> Acetyl Coenzyme A [mitochondrion] + FADH2 [mitochondrion] + H+ [mitochondrion] + Heptanoyl Coenzyme A [mitochondrion] + NADH [mitochondrion] | several | - | Acadm and Echs1 and Hadh and Acaa2 | -
Fatty Acid Beta Oxidation (C7->C5), Mitochondrial | CoA [mitochondrion] + FAD [mitochondrion] + H2O [mitochondrion] + Heptanoyl Coenzyme A [mitochondrion] + NAD+ [mitochondrion] + 0.00205032 prot_Q3UKH3 [cytoplasm] + 0.00168931 prot_Q61425 [cytoplasm] + 0.00154275 prot_Q8BH95 [cytoplasm] + 0.000954601 prot_Q8BJT5 [cytoplasm] -> Acetyl Coenzyme A [mitochondrion] + FADH2 [mitochondrion] + H+ [mitochondrion] + NADH [mitochondrion] + Pentanoyl Coenzyme A [mitochondrion] | several | - | Acadm and Echs1 and Hadh and Acaa2 | -
Fatty Acid Beta Oxidation (C5->C3), Mitochondrial | CoA [mitochondrion] + FAD [mitochondrion] + H2O [mitochondrion] + NAD+ [mitochondrion] + Pentanoyl Coenzyme A [mitochondrion] + 516.832 prot_Q07417 [cytoplasm] + 481.59 prot_Q3UKH3 [cytoplasm] + 396.795 prot_Q61425 [cytoplasm] + 362.37 prot_Q8BH95 [cytoplasm] -> Acetyl Coenzyme A [mitochondrion] + FADH2 [mitochondrion] + H+ [mitochondrion] + NADH [mitochondrion] + Propanoyl Coenzyme A [mitochondrion] | several | - | Acads and Echs1 and Hadh and Acaa2 | -
Medium-Chain Acyl Coenzyme A Dehydrogenase | FAD [mitochondrion] + 2.57588 prot_B1AR28 [cytoplasm] + Pentadecanoyl Coenzyme A [mitochondrion] -> (2E)-Pentadecenoyl Coenzyme A [mitochondrion] + FADH2 [mitochondrion] | several | - | Acadvl | -
Enoyl Coenzyme A Hydratase | (2E)-Pentadecenoyl Coenzyme A [mitochondrion] + H2O [mitochondrion] + 0.00405221 prot_Q8BMS1 [cytoplasm] -> 3-Hydroxypentadecanoyl Coenzyme A [mitochondrion] | several | - | Hadha | -
3-Hydroxyacyl Coenzyme A Dehydrogenase | 3-Hydroxypentadecanoyl Coenzyme A [mitochondrion] + NAD+ [mitochondrion] + 1.87659 prot_A2AFQ2 [cytoplasm] -> 3-Oxopentadecanoyl Coenzyme A [mitochondrion] + H+ [mitochondrion] + NADH [mitochondrion] | several | - | Hsd17b10 | -
Acetyl Coenzyme A C-Acyltransferase | 3-Oxopentadecanoyl Coenzyme A [mitochondrion] + CoA [mitochondrion] + 0.00405221 prot_Q8BMS1 [cytoplasm] -> Tridecanoyl Coenzyme A [mitochondrion] + Acetyl Coenzyme A [mitochondrion] | several | - | Hadha | -
Medium-Chain Acyl Coenzyme A Dehydrogenase | Tridecanoyl Coenzyme A [mitochondrion] + FAD [mitochondrion] + 2.54998 prot_B1AR28 [cytoplasm] -> (2E)-Tridecenoyl Coenzyme A [mitochondrion] + FADH2 [mitochondrion] | several | - | Acadvl | -
Enoyl Coenzyme A Hydratase | (2E)-Tridecenoyl Coenzyme A [mitochondrion] + H2O [mitochondrion] + 0.00405221 prot_Q8BMS1 [cytoplasm] -> 3-Hydroxytridecanoyl Coenzyme A [mitochondrion] | several | - | Hadha | -
3-Hydroxyacyl Coenzyme A Dehydrogenase | 3-Hydroxytridecanoyl Coenzyme A [mitochondrion] + NAD+ [mitochondrion] + 1.87659 prot_A2AFQ2 [cytoplasm] -> 3-Oxotridecanoyl Coenzyme A [mitochondrion] + H+ [mitochondrion] + NADH [mitochondrion] | several | - | Hsd17b10 | -
Acetyl Coenzyme A C-Acyltransferase | 3-Oxotridecanoyl Coenzyme A [mitochondrion] + CoA [mitochondrion] + 0.00405221 prot_Q8BMS1 [cytoplasm] -> Undecanoyl Coenzyme A [mitochondrion] + Acetyl Coenzyme A [mitochondrion] | several | - | Hadha | -
Medium-Chain Acyl Coenzyme A Dehydrogenase | Undecanoyl Coenzyme A [mitochondrion] + FAD [mitochondrion] + 84.1325 prot_Q8BJT5 [cytoplasm] -> (2E)-Undecenoyl Coenzyme A [mitochondrion] + FADH2 [mitochondrion] | several | - | Acadm | -
Enoyl Coenzyme A Hydratase | (2E)-Undecenoyl Coenzyme A [mitochondrion] + H2O [mitochondrion] + 0.00405221 prot_Q8BMS1 [cytoplasm] -> 3-Hydroxyundecanoyl Coenzyme A [mitochondrion] | several | - | Hadha | -
3-Hydroxyacyl Coenzyme A Dehydrogenase | 3-Hydroxyundecanoyl Coenzyme A [mitochondrion] + NAD+ [mitochondrion] + 1.87659 prot_A2AFQ2 [cytoplasm] -> 3-Oxoundecanoyl Coenzyme A [mitochondrion] + H+ [mitochondrion] + NADH [mitochondrion] | several | - | Hsd17b10 | -
Acetyl Coenzyme A C-Acyltransferase | 3-Oxoundecanoyl Coenzyme A [mitochondrion] + CoA [mitochondrion] + 0.00405221 prot_Q8BMS1 [cytoplasm] -> Nonanoyl Coenzyme A [mitochondrion] + Acetyl Coenzyme A [mitochondrion] | several | - | Hadha | -
Medium-Chain Acyl Coenzyme A Dehydrogenase | Nonanoyl Coenzyme A [mitochondrion] + FAD [mitochondrion] + 0.581747 prot_Q8BJT5 [cytoplasm] -> (2E)-Nonenoyl Coenzyme A [mitochondrion] + FADH2 [mitochondrion] | several | - | Acadm | -
Enoyl Coenzyme A Hydratase | (2E)-Nonenoyl Coenzyme A [mitochondrion] + H2O [mitochondrion] + 0.00405221 prot_Q8BMS1 [cytoplasm] -> 3-Hydroxynonanoyl Coenzyme A [mitochondrion] | several | - | Hadha | -
3-Hydroxyacyl Coenzyme A Dehydrogenase | 3-Hydroxynonanoyl Coenzyme A [mitochondrion] + NAD+ [mitochondrion] + 1.87659 prot_A2AFQ2 [cytoplasm] -> 3-Oxononanoyl Coenzyme A [mitochondrion] + H+ [mitochondrion] + NADH [mitochondrion] | several | - | Hsd17b10 | -
Acetyl Coenzyme A C-Acyltransferase | 3-Oxononanoyl Coenzyme A [mitochondrion] + CoA [mitochondrion] + 0.00405221 prot_Q8BMS1 [cytoplasm] -> Heptanoyl Coenzyme A [mitochondrion] + Acetyl Coenzyme A [mitochondrion] | several | - | Hadha | -
Medium-Chain Acyl Coenzyme A Dehydrogenase | Heptanoyl Coenzyme A [mitochondrion] + FAD [mitochondrion] + 0.581747 prot_Q8BJT5 [cytoplasm] -> (2E)-Heptenoyl Coenzyme A [mitochondrion] + FADH2 [mitochondrion] | several | - | Acadm | -
Enoyl Coenzyme A Hydratase | (2E)-Heptenoyl Coenzyme A [mitochondrion] + H2O [mitochondrion] + 0.00405221 prot_Q8BMS1 [cytoplasm] -> 3-Hydroxyheptanoyl Coenzyme A [mitochondrion] | several | - | Hadha | -
3-Hydroxyacyl Coenzyme A Dehydrogenase | 3-Hydroxyheptanoyl Coenzyme A [mitochondrion] + NAD+ [mitochondrion] + 1.87659 prot_A2AFQ2 [cytoplasm] -> 3-Oxoheptanoyl Coenzyme A [mitochondrion] + H+ [mitochondrion] + NADH [mitochondrion] | several | - | Hsd17b10 | -
Acetyl Coenzyme A C-Acyltransferase | 3-Oxoheptanoyl Coenzyme A [mitochondrion] + CoA [mitochondrion] + 0.00405221 prot_Q8BMS1 [cytoplasm] -> Pentanoyl Coenzyme A [mitochondrion] + Acetyl Coenzyme A [mitochondrion] | several | - | Hadha | -
2-Methyl-Branched-Chain-Enoyl Coenzyme A Reductase | Pentanoyl Coenzyme A [mitochondrion] + FAD [mitochondrion] + 0.122681 prot_A0A140LHL4 [cytoplasm] -> (2E)-Pentenoyl Coenzyme A [mitochondrion] + FADH2 [mitochondrion] | several | - | Acadsb | -
Enoyl Coenzyme A Hydratase | (2E)-Pentenoyl Coenzyme A [mitochondrion] + H2O [mitochondrion] + 0.00405221 prot_Q8BMS1 [cytoplasm] -> 3-Hydroxypentanoyl Coenzyme A [mitochondrion] | several | - | Hadha | -
3-Hydroxyacyl Coenzyme A Dehydrogenase | 3-Hydroxypentanoyl Coenzyme A [mitochondrion] + NAD+ [mitochondrion] + 1.87659 prot_A2AFQ2 [cytoplasm] -> 3-Oxopentanoyl Coenzyme A [mitochondrion] + H+ [mitochondrion] + NADH [mitochondrion] | several | - | Hsd17b10 | -
Acetyl Coenzyme A C-Acyltransferase | 3-Oxopentanoyl Coenzyme A [mitochondrion] + CoA [mitochondrion] + 0.00405221 prot_Q8BMS1 [cytoplasm] -> Acetyl Coenzyme A [mitochondrion] + Propanoyl Coenzyme A [mitochondrion] | several | - | Hadha | -
Acetyl Coenzyme A C-Acyltransferase | 3-Oxopentanoyl Coenzyme A [mitochondrion] + CoA [mitochondrion] + 0.673437 prot_A0A0G2JER1 [cytoplasm] -> Acetyl Coenzyme A [mitochondrion] + Propanoyl Coenzyme A [mitochondrion] | several | - | Hadhb | -
Acetyl Coenzyme A C-Acyltransferase | 3-Oxopentanoyl Coenzyme A [mitochondrion] + CoA [mitochondrion] + 1.53423 prot_Q3UKH3 [cytoplasm] -> Acetyl Coenzyme A [mitochondrion] + Propanoyl Coenzyme A [mitochondrion] | several | - | Acaa2 | -
3-Hydroxyacyl Coenzyme A Dehydrogenase | 3-Hydroxypentanoyl Coenzyme A [mitochondrion] + NAD+ [mitochondrion] + 0.00405221 prot_Q8BMS1 [cytoplasm] -> 3-Oxopentanoyl Coenzyme A [mitochondrion] + H+ [mitochondrion] + NADH [mitochondrion] | several | - | Hadha | -
3-Hydroxyacyl Coenzyme A Dehydrogenase | 3-Hydroxypentanoyl Coenzyme A [mitochondrion] + NAD+ [mitochondrion] + 0.00526876 prot_Q61425 [cytoplasm] -> 3-Oxopentanoyl Coenzyme A [mitochondrion] + H+ [mitochondrion] + NADH [mitochondrion] | several | - | Hadh | -
Enoyl Coenzyme A Hydratase | (2E)-Pentenoyl Coenzyme A [mitochondrion] + H2O [mitochondrion] + 0.00154275 prot_Q8BH95 [cytoplasm] -> 3-Hydroxypentanoyl Coenzyme A [mitochondrion] | several | - | Echs1 | -
Acetyl Coenzyme A C-Acyltransferase | 3-Oxoheptanoyl Coenzyme A [mitochondrion] + CoA [mitochondrion] + 0.673437 prot_A0A0G2JER1 [cytoplasm] -> Pentanoyl Coenzyme A [mitochondrion] + Acetyl Coenzyme A [mitochondrion] | several | - | Hadhb | -
Acetyl Coenzyme A C-Acyltransferase | 3-Oxoheptanoyl Coenzyme A [mitochondrion] + CoA [mitochondrion] + 1.53423 prot_Q3UKH3 [cytoplasm] -> Pentanoyl Coenzyme A [mitochondrion] + Acetyl Coenzyme A [mitochondrion] | several | - | Acaa2 | -
3-Hydroxyacyl Coenzyme A Dehydrogenase | 3-Hydroxyheptanoyl Coenzyme A [mitochondrion] + NAD+ [mitochondrion] + 0.00405221 prot_Q8BMS1 [cytoplasm] -> 3-Oxoheptanoyl Coenzyme A [mitochondrion] + H+ [mitochondrion] + NADH [mitochondrion] | several | - | Hadha | -
3-Hydroxyacyl Coenzyme A Dehydrogenase | 3-Hydroxyheptanoyl Coenzyme A [mitochondrion] + NAD+ [mitochondrion] + 0.00526876 prot_Q61425 [cytoplasm] -> 3-Oxoheptanoyl Coenzyme A [mitochondrion] + H+ [mitochondrion] + NADH [mitochondrion] | several | - | Hadh | -
Enoyl Coenzyme A Hydratase | (2E)-Heptenoyl Coenzyme A [mitochondrion] + H2O [mitochondrion] + 0.00154275 prot_Q8BH95 [cytoplasm] -> 3-Hydroxyheptanoyl Coenzyme A [mitochondrion] | several | - | Echs1 | -
Medium-Chain Acyl Coenzyme A Dehydrogenase | Heptanoyl Coenzyme A [mitochondrion] + FAD [mitochondrion] + 0.271382 prot_Q8BTY0 [cytoplasm] -> (2E)-Heptenoyl Coenzyme A [mitochondrion] + FADH2 [mitochondrion] | several | - | Acad9 | -
Acetyl Coenzyme A C-Acyltransferase | 3-Oxononanoyl Coenzyme A [mitochondrion] + CoA [mitochondrion] + 0.673437 prot_A0A0G2JER1 [cytoplasm] -> Heptanoyl Coenzyme A [mitochondrion] + Acetyl Coenzyme A [mitochondrion] | several | - | Hadhb | -
Acetyl Coenzyme A C-Acyltransferase | 3-Oxononanoyl Coenzyme A [mitochondrion] + CoA [mitochondrion] + 1.53423 prot_Q3UKH3 [cytoplasm] -> Heptanoyl Coenzyme A [mitochondrion] + Acetyl Coenzyme A [mitochondrion] | several | - | Acaa2 | -
3-Hydroxyacyl Coenzyme A Dehydrogenase | 3-Hydroxynonanoyl Coenzyme A [mitochondrion] + NAD+ [mitochondrion] + 0.00405221 prot_Q8BMS1 [cytoplasm] -> 3-Oxononanoyl Coenzyme A [mitochondrion] + H+ [mitochondrion] + NADH [mitochondrion] | several | - | Hadha | -
3-Hydroxyacyl Coenzyme A Dehydrogenase | 3-Hydroxynonanoyl Coenzyme A [mitochondrion] + NAD+ [mitochondrion] + 0.00526876 prot_Q61425 [cytoplasm] -> 3-Oxononanoyl Coenzyme A [mitochondrion] + H+ [mitochondrion] + NADH [mitochondrion] | several | - | Hadh | -
Enoyl Coenzyme A Hydratase | (2E)-Nonenoyl Coenzyme A [mitochondrion] + H2O [mitochondrion] + 0.00154275 prot_Q8BH95 [cytoplasm] -> 3-Hydroxynonanoyl Coenzyme A [mitochondrion] | several | - | Echs1 | -
Medium-Chain Acyl Coenzyme A Dehydrogenase | Nonanoyl Coenzyme A [mitochondrion] + FAD [mitochondrion] + 0.271382 prot_Q8BTY0 [cytoplasm] -> (2E)-Nonenoyl Coenzyme A [mitochondrion] + FADH2 [mitochondrion] | several | - | Acad9 | -
Acetyl Coenzyme A C-Acyltransferase | 3-Oxoundecanoyl Coenzyme A [mitochondrion] + CoA [mitochondrion] + 0.673437 prot_A0A0G2JER1 [cytoplasm] -> Nonanoyl Coenzyme A [mitochondrion] + Acetyl Coenzyme A [mitochondrion] | several | - | Hadhb | -
Acetyl Coenzyme A C-Acyltransferase | 3-Oxoundecanoyl Coenzyme A [mitochondrion] + CoA [mitochondrion] + 1.53423 prot_Q3UKH3 [cytoplasm] -> Nonanoyl Coenzyme A [mitochondrion] + Acetyl Coenzyme A [mitochondrion] | several | - | Acaa2 | -
3-Hydroxyacyl Coenzyme A Dehydrogenase | 3-Hydroxyundecanoyl Coenzyme A [mitochondrion] + NAD+ [mitochondrion] + 0.00405221 prot_Q8BMS1 [cytoplasm] -> 3-Oxoundecanoyl Coenzyme A [mitochondrion] + H+ [mitochondrion] + NADH [mitochondrion] | several | - | Hadha | -
3-Hydroxyacyl Coenzyme A Dehydrogenase | 3-Hydroxyundecanoyl Coenzyme A [mitochondrion] + NAD+ [mitochondrion] + 0.00526876 prot_Q61425 [cytoplasm] -> 3-Oxoundecanoyl Coenzyme A [mitochondrion] + H+ [mitochondrion] + NADH [mitochondrion] | several | - | Hadh | -
Enoyl Coenzyme A Hydratase | (2E)-Undecenoyl Coenzyme A [mitochondrion] + H2O [mitochondrion] + 0.00154275 prot_Q8BH95 [cytoplasm] -> 3-Hydroxyundecanoyl Coenzyme A [mitochondrion] | several | - | Echs1 | -
Medium-Chain Acyl Coenzyme A Dehydrogenase | Undecanoyl Coenzyme A [mitochondrion] + FAD [mitochondrion] + 0.226788 prot_Q8BTY0 [cytoplasm] -> (2E)-Undecenoyl Coenzyme A [mitochondrion] + FADH2 [mitochondrion] | several | - | Acad9 | -
Acetyl Coenzyme A C-Acyltransferase | 3-Oxotridecanoyl Coenzyme A [mitochondrion] + CoA [mitochondrion] + 0.673437 prot_A0A0G2JER1 [cytoplasm] -> Undecanoyl Coenzyme A [mitochondrion] + Acetyl Coenzyme A [mitochondrion] | several | - | Hadhb | -
Acetyl Coenzyme A C-Acyltransferase | 3-Oxotridecanoyl Coenzyme A [mitochondrion] + CoA [mitochondrion] + 1.53423 prot_Q3UKH3 [cytoplasm] -> Undecanoyl Coenzyme A [mitochondrion] + Acetyl Coenzyme A [mitochondrion] | several | - | Acaa2 | -
3-Hydroxyacyl Coenzyme A Dehydrogenase | 3-Hydroxytridecanoyl Coenzyme A [mitochondrion] + NAD+ [mitochondrion] + 0.00405221 prot_Q8BMS1 [cytoplasm] -> 3-Oxotridecanoyl Coenzyme A [mitochondrion] + H+ [mitochondrion] + NADH [mitochondrion] | several | - | Hadha | -
3-Hydroxyacyl Coenzyme A Dehydrogenase | 3-Hydroxytridecanoyl Coenzyme A [mitochondrion] + NAD+ [mitochondrion] + 0.00526876 prot_Q61425 [cytoplasm] -> 3-Oxotridecanoyl Coenzyme A [mitochondrion] + H+ [mitochondrion] + NADH [mitochondrion] | several | - | Hadh | -
Enoyl Coenzyme A Hydratase | (2E)-Tridecenoyl Coenzyme A [mitochondrion] + H2O [mitochondrion] + 0.00154275 prot_Q8BH95 [cytoplasm] -> 3-Hydroxytridecanoyl Coenzyme A [mitochondrion] | several | - | Echs1 | -
Medium-Chain Acyl Coenzyme A Dehydrogenase | Tridecanoyl Coenzyme A [mitochondrion] + FAD [mitochondrion] + 71.26 prot_A0A0R4J083 [cytoplasm] -> (2E)-Tridecenoyl Coenzyme A [mitochondrion] + FADH2 [mitochondrion] | several | - | Acadl | -
Medium-Chain Acyl Coenzyme A Dehydrogenase | Tridecanoyl Coenzyme A [mitochondrion] + FAD [mitochondrion] + 87.8202 prot_Q8BJT5 [cytoplasm] -> (2E)-Tridecenoyl Coenzyme A [mitochondrion] + FADH2 [mitochondrion] | several | - | Acadm | -
Medium-Chain Acyl Coenzyme A Dehydrogenase | Tridecanoyl Coenzyme A [mitochondrion] + FAD [mitochondrion] + 0.235653 prot_Q8BTY0 [cytoplasm] -> (2E)-Tridecenoyl Coenzyme A [mitochondrion] + FADH2 [mitochondrion] | several | - | Acad9 | -
Acetyl Coenzyme A C-Acyltransferase | 3-Oxopentadecanoyl Coenzyme A [mitochondrion] + CoA [mitochondrion] + 0.673437 prot_A0A0G2JER1 [cytoplasm] -> Tridecanoyl Coenzyme A [mitochondrion] + Acetyl Coenzyme A [mitochondrion] | several | - | Hadhb | -
Acetyl Coenzyme A C-Acyltransferase | 3-Oxopentadecanoyl Coenzyme A [mitochondrion] + CoA [mitochondrion] + 1.53423 prot_Q3UKH3 [cytoplasm] -> Tridecanoyl Coenzyme A [mitochondrion] + Acetyl Coenzyme A [mitochondrion] | several | - | Acaa2 | -
3-Hydroxyacyl Coenzyme A Dehydrogenase | 3-Hydroxypentadecanoyl Coenzyme A [mitochondrion] + NAD+ [mitochondrion] + 0.00405221 prot_Q8BMS1 [cytoplasm] -> 3-Oxopentadecanoyl Coenzyme A [mitochondrion] + H+ [mitochondrion] + NADH [mitochondrion] | several | - | Hadha | -
3-Hydroxyacyl Coenzyme A Dehydrogenase | 3-Hydroxypentadecanoyl Coenzyme A [mitochondrion] + NAD+ [mitochondrion] + 0.00526876 prot_Q61425 [cytoplasm] -> 3-Oxopentadecanoyl Coenzyme A [mitochondrion] + H+ [mitochondrion] + NADH [mitochondrion] | several | - | Hadh | -
Enoyl Coenzyme A Hydratase | (2E)-Pentadecenoyl Coenzyme A [mitochondrion] + H2O [mitochondrion] + 0.00154275 prot_Q8BH95 [cytoplasm] -> 3-Hydroxypentadecanoyl Coenzyme A [mitochondrion] | several | - | Echs1 | -
Medium-Chain Acyl Coenzyme A Dehydrogenase | FAD [mitochondrion] + 71.26 prot_A0A0R4J083 [cytoplasm] + Pentadecanoyl Coenzyme A [mitochondrion] -> (2E)-Pentadecenoyl Coenzyme A [mitochondrion] + FADH2 [mitochondrion] | several | - | Acadl | -
Medium-Chain Acyl Coenzyme A Dehydrogenase | FAD [mitochondrion] + 91.2263 prot_Q8BJT5 [cytoplasm] + Pentadecanoyl Coenzyme A [mitochondrion] -> (2E)-Pentadecenoyl Coenzyme A [mitochondrion] + FADH2 [mitochondrion] | several | - | Acadm | -
Medium-Chain Acyl Coenzyme A Dehydrogenase | FAD [mitochondrion] + 0.244231 prot_Q8BTY0 [cytoplasm] + Pentadecanoyl Coenzyme A [mitochondrion] -> (2E)-Pentadecenoyl Coenzyme A [mitochondrion] + FADH2 [mitochondrion] | several | - | Acad9 | -
Pentadecanoate transport into the mitochondria (reversible) | 4.49214 prot_Q7TPW6 [cytoplasm] + Pentadecanoylcarnitine [mitochondrion] -> Pentadecanoylcarnitine [cytoplasm] | several | - | Slc25a20 | -
Pentadecanoate transport into the mitochondria | 4.49214 prot_Q7TPW6 [cytoplasm] + Pentadecanoylcarnitine [cytoplasm] -> Pentadecanoylcarnitine [mitochondrion] | several | - | Slc25a20 | -
Fatty Acid Beta Oxidation (C18:1->C18:1Oh), Mitochondrial | FAD [mitochondrion] + H2O [mitochondrion] + Octadecenoyl Coenzyme A [mitochondrion] + 0.00336015 prot_B1AR28 [cytoplasm] + 0.00405221 prot_Q8BMS1 [cytoplasm] -> 3-Hydroxyoctadecenoyl Coenzyme A [mitochondrion] + FADH2 [mitochondrion] | several | - | Acadvl and Hadha | -
Beta Oxidation Fatty Acid | 5 CoA [mitochondrion] + 4 FAD [mitochondrion] + 5 H2O [mitochondrion] + 5 NAD+ [mitochondrion] + 11-Octadecenoyl Coenzyme A [mitochondrion] + 516.832 prot_Q07417 [cytoplasm] -> 5 Acetyl Coenzyme A [mitochondrion] + 4 FADH2 [mitochondrion] + 5 H+ [mitochondrion] + 5 NADH [mitochondrion] + Octanoyl Coenzyme A (N-C8:0 Coenzyme A) [mitochondrion] | several | - | Acads | -
Beta Oxidation Fatty Acid | 5 CoA [mitochondrion] + 4 FAD [mitochondrion] + 5 H2O [mitochondrion] + 5 NAD+ [mitochondrion] + 11-Octadecenoyl Coenzyme A [mitochondrion] + 47.3706 prot_Q8BJT5 [cytoplasm] -> 5 Acetyl Coenzyme A [mitochondrion] + 4 FADH2 [mitochondrion] + 5 H+ [mitochondrion] + 5 NADH [mitochondrion] + Octanoyl Coenzyme A (N-C8:0 Coenzyme A) [mitochondrion] | several | - | Acadm | -
Fatty Acid Beta Oxidation (C18:1->C16:1), Mitochondrial | CoA [mitochondrion] + FAD [mitochondrion] + H2O [mitochondrion] + NAD+ [mitochondrion] + 11-Octadecenoyl Coenzyme A [mitochondrion] + 0.000219595 prot_A0A0G2JER1 [cytoplasm] + 0.00336015 prot_B1AR28 [cytoplasm] + 0.00405221 prot_Q8BMS1 [cytoplasm] -> Acetyl Coenzyme A [mitochondrion] + FADH2 [mitochondrion] + H+ [mitochondrion] + Palmitoleyl Coenzyme A [mitochondrion] + NADH [mitochondrion] | several | - | Acadvl and Hadha and Hadhb | -
Beta oxidation  fatty acid | 4 CoA [mitochondrion] + 3 FAD [mitochondrion] + 4 H2O [mitochondrion] + Palmitoleyl Coenzyme A [mitochondrion] + 4 NAD+ [mitochondrion] + 516.832 prot_Q07417 [cytoplasm] -> 4 Acetyl Coenzyme A [mitochondrion] + 3 FADH2 [mitochondrion] + 4 H+ [mitochondrion] + 4 NADH [mitochondrion] + Octanoyl Coenzyme A (N-C8:0 Coenzyme A) [mitochondrion] | several | - | Acads | -
Beta oxidation  fatty acid | 4 CoA [mitochondrion] + 3 FAD [mitochondrion] + 4 H2O [mitochondrion] + Palmitoleyl Coenzyme A [mitochondrion] + 4 NAD+ [mitochondrion] + 47.3706 prot_Q8BJT5 [cytoplasm] -> 4 Acetyl Coenzyme A [mitochondrion] + 3 FADH2 [mitochondrion] + 4 H+ [mitochondrion] + 4 NADH [mitochondrion] + Octanoyl Coenzyme A (N-C8:0 Coenzyme A) [mitochondrion] | several | - | Acadm | -